One subsystem of Lactobacillus salivarius GJ-24 (Tjmoutinho/Lactobacillus), a genome-scale metabolic model of Ligilactobacillus salivarius: 4 reactions and 2 genes.
The model file names no subsystems; reactions are grouped by the subsystem or pathway that their identifiers have in BiGG, VMH, KEGG or MetaCyc, so a group may be only a fragment of its pathway.

- NAD + 2-methyl-3-hydroxy-butyryl-CoA <-> NADH + H+ + 2-Methylacetoacetyl-CoA in the cytosol. (2S,3S)-3-hydroxy-2-methylbutanoyl-CoA:NAD+ oxidoreductase (EC 1.1.1.178, 1.1.1.35), encoded by 1041521_._3_._peg_._112 or 1041521_._3_._peg_._112.
- 2-Oxoglutarate + L-Isoleucine <-> L-Glutamate + 3MOP in the cytosol. L-Isoleucine:2-oxoglutarate aminotransferase (EC 2.6.1.42), encoded by 1041521_._3_._peg_._173.
- 2-Oxoglutarate + L-Valine <-> L-Glutamate + 3-Methyl-2-oxobutanoate in the cytosol. L-Valine:2-oxoglutarate aminotransferase (EC 2.6.1.42, 2.6.1.6), encoded by 1041521_._3_._peg_._173.
- 2-Oxoglutarate + L-Leucine <-> L-Glutamate + 4MOP in the cytosol. L-Leucine:2-oxoglutarate aminotransferase (EC 2.6.1.42, 2.6.1.6, 2.6.1.67), encoded by 1041521_._3_._peg_._173.

Subsystem: Valine, leucine and isoleucine degradation